One subsystem of pcSecKmarx_NG (edkerk/pcSecYeastSpecies), a genome-scale metabolic model of an organism or community that the file does not name: 21501 reactions and 269 genes (part 95 of 104).
The model file names no subsystems; reactions are grouped by the subsystem or pathway that their identifiers have in BiGG, VMH, KEGG or MetaCyc, so a group may be only a fragment of its pathway.

reaction | equation | compartment | EC | gene rule | PMID
diffusion: D-glucose [e]<=>[c] | D-glucose [extracellular] -> D-glucose [cytoplasm] | several | - | KLMA_20402 | -
diffusion: D-glucose [e]<=>[c] | D-glucose [cytoplasm] -> D-glucose [extracellular] | several | - | KLMA_20402 | -
diffusion: D-glucose [e]<=>[c] | D-glucose [extracellular] -> D-glucose [cytoplasm] | several | - | KLMA_20580 | -
diffusion: D-glucose [e]<=>[c] | D-glucose [cytoplasm] -> D-glucose [extracellular] | several | - | KLMA_20580 | -
diffusion: D-glucose [e]<=>[c] | D-glucose [extracellular] -> D-glucose [cytoplasm] | several | - | KLMA_70050 | -
diffusion: D-glucose [e]<=>[c] | D-glucose [cytoplasm] -> D-glucose [extracellular] | several | - | KLMA_70050 | -
diffusion: D-glucose [e]<=>[c] | D-glucose [extracellular] -> D-glucose [cytoplasm] | several | - | KLMA_20830 | -
diffusion: D-glucose [e]<=>[c] | D-glucose [cytoplasm] -> D-glucose [extracellular] | several | - | KLMA_20830 | -
diffusion: D-glucose [e]<=>[c] | D-glucose [extracellular] -> D-glucose [cytoplasm] | several | - | KLMA_30010 | -
diffusion: D-glucose [e]<=>[c] | D-glucose [cytoplasm] -> D-glucose [extracellular] | several | - | KLMA_30010 | -
diffusion: D-glucose [e]<=>[c] | D-glucose [extracellular] -> D-glucose [cytoplasm] | several | - | KLMA_30728 | -
diffusion: D-glucose [e]<=>[c] | D-glucose [cytoplasm] -> D-glucose [extracellular] | several | - | KLMA_30728 | -
diffusion: D-glucose [e]<=>[c] | D-glucose [extracellular] -> D-glucose [cytoplasm] | several | - | KLMA_80005 | -
diffusion: D-glucose [e]<=>[c] | D-glucose [cytoplasm] -> D-glucose [extracellular] | several | - | KLMA_80005 | -
diffusion: D-glucose [e]<=>[c] | D-glucose [extracellular] -> D-glucose [cytoplasm] | several | - | KLMA_20638 | -
diffusion: D-glucose [e]<=>[c] | D-glucose [cytoplasm] -> D-glucose [extracellular] | several | - | KLMA_20638 | -
diffusion: D-glucose [e]<=>[c] | D-glucose [extracellular] -> D-glucose [cytoplasm] | several | - | KLMA_50363 | -
diffusion: D-glucose [e]<=>[c] | D-glucose [cytoplasm] -> D-glucose [extracellular] | several | - | KLMA_50363 | -
diffusion: D-glucose [e]<=>[c] | D-glucose [extracellular] -> D-glucose [cytoplasm] | several | - | KLMA_10545 | -
diffusion: D-glucose [e]<=>[c] | D-glucose [cytoplasm] -> D-glucose [extracellular] | several | - | KLMA_10545 | -
diffusion: D-glucose [e]<=>[c] | D-glucose [extracellular] -> D-glucose [cytoplasm] | several | - | KLMA_50364 | -
diffusion: D-glucose [e]<=>[c] | D-glucose [cytoplasm] -> D-glucose [extracellular] | several | - | KLMA_50364 | -
diffusion: D-glucose [e]<=>[c] | D-glucose [extracellular] -> D-glucose [cytoplasm] | several | - | KLMA_60507 | -
diffusion: D-glucose [e]<=>[c] | D-glucose [cytoplasm] -> D-glucose [extracellular] | several | - | KLMA_60507 | -
diffusion: D-glucose [e]<=>[c] | D-glucose [extracellular] -> D-glucose [cytoplasm] | several | - | KLMA_30607 | -
diffusion: D-glucose [e]<=>[c] | D-glucose [cytoplasm] -> D-glucose [extracellular] | several | - | KLMA_30607 | -
diffusion: D-glucose [e]<=>[c] | D-glucose [extracellular] -> D-glucose [cytoplasm] | several | - | KLMA_60180 | -
diffusion: D-glucose [e]<=>[c] | D-glucose [cytoplasm] -> D-glucose [extracellular] | several | - | KLMA_60180 | -
diffusion: D-glucose [e]<=>[c] | D-glucose [extracellular] -> D-glucose [cytoplasm] | several | - | KLMA_40096 | -
diffusion: D-glucose [e]<=>[c] | D-glucose [cytoplasm] -> D-glucose [extracellular] | several | - | KLMA_40096 | -
diffusion: D-glucose [e]<=>[c] | D-glucose [extracellular] -> D-glucose [cytoplasm] | several | - | KLMA_20544 | -
diffusion: D-glucose [e]<=>[c] | D-glucose [cytoplasm] -> D-glucose [extracellular] | several | - | KLMA_20544 | -
diffusion: D-glucose [e]<=>[c] | D-glucose [extracellular] -> D-glucose [cytoplasm] | several | - | KLMA_70145 | -
diffusion: D-glucose [e]<=>[c] | D-glucose [cytoplasm] -> D-glucose [extracellular] | several | - | KLMA_70145 | -
diffusion: D-glucose [e]<=>[c] | D-glucose [extracellular] -> D-glucose [cytoplasm] | several | - | KLMA_80101 | -
diffusion: D-glucose [e]<=>[c] | D-glucose [cytoplasm] -> D-glucose [extracellular] | several | - | KLMA_80101 | -
diffusion: D-glucose [e]<=>[c] | D-glucose [extracellular] -> D-glucose [cytoplasm] | several | - | KLMA_10546 | -
diffusion: D-glucose [e]<=>[c] | D-glucose [cytoplasm] -> D-glucose [extracellular] | several | - | KLMA_10546 | -
diffusion: D-glucose [e]<=>[c] | D-glucose [extracellular] -> D-glucose [cytoplasm] | several | - | KLMA_10547 | -
diffusion: D-glucose [e]<=>[c] | D-glucose [cytoplasm] -> D-glucose [extracellular] | several | - | KLMA_10547 | -
diffusion: D-glucose [e]<=>[c] | D-glucose [extracellular] -> D-glucose [cytoplasm] | several | - | KLMA_50032 | -
diffusion: D-glucose [e]<=>[c] | D-glucose [cytoplasm] -> D-glucose [extracellular] | several | - | KLMA_50032 | -
diffusion: D-glucose [e]<=>[c] | D-glucose [extracellular] -> D-glucose [cytoplasm] | several | - | KLMA_80389 | -
diffusion: D-glucose [e]<=>[c] | D-glucose [cytoplasm] -> D-glucose [extracellular] | several | - | KLMA_80389 | -
diffusion: D-glucose [e]<=>[c] | D-glucose [extracellular] -> D-glucose [cytoplasm] | several | - | KLMA_70003 | -
diffusion: D-glucose [e]<=>[c] | D-glucose [cytoplasm] -> D-glucose [extracellular] | several | - | KLMA_70003 | -
diffusion: D-glucose [e]<=>[c] | D-glucose [extracellular] -> D-glucose [cytoplasm] | several | - | KLMA_80273 | -
diffusion: D-glucose [e]<=>[c] | D-glucose [cytoplasm] -> D-glucose [extracellular] | several | - | KLMA_80273 | -
diffusion: D-glucose [e]<=>[c] | D-glucose [extracellular] -> D-glucose [cytoplasm] | several | - | KLMA_50360 | -
diffusion: D-glucose [e]<=>[c] | D-glucose [cytoplasm] -> D-glucose [extracellular] | several | - | KLMA_50360 | -
diffusion: D-glucose [e]<=>[c] | D-glucose [extracellular] -> D-glucose [cytoplasm] | several | - | KLMA_50361 | -
diffusion: D-glucose [e]<=>[c] | D-glucose [cytoplasm] -> D-glucose [extracellular] | several | - | KLMA_50361 | -
symport: D-mannose, H+ [e]<=>[c] | H+ [extracellular] + D-mannose [extracellular] -> H+ [cytoplasm] + D-mannose [cytoplasm] | several | - | KLMA_50362 | -
symport: D-mannose, H+ [e]<=>[c] | H+ [cytoplasm] + D-mannose [cytoplasm] -> H+ [extracellular] + D-mannose [extracellular] | several | - | KLMA_50362 | -
symport: D-mannose, H+ [e]<=>[c] | H+ [extracellular] + D-mannose [extracellular] -> H+ [cytoplasm] + D-mannose [cytoplasm] | several | - | KLMA_20402 | -
symport: D-mannose, H+ [e]<=>[c] | H+ [cytoplasm] + D-mannose [cytoplasm] -> H+ [extracellular] + D-mannose [extracellular] | several | - | KLMA_20402 | -
symport: D-mannose, H+ [e]<=>[c] | H+ [extracellular] + D-mannose [extracellular] -> H+ [cytoplasm] + D-mannose [cytoplasm] | several | - | KLMA_20580 | -
symport: D-mannose, H+ [e]<=>[c] | H+ [cytoplasm] + D-mannose [cytoplasm] -> H+ [extracellular] + D-mannose [extracellular] | several | - | KLMA_20580 | -
symport: D-mannose, H+ [e]<=>[c] | H+ [extracellular] + D-mannose [extracellular] -> H+ [cytoplasm] + D-mannose [cytoplasm] | several | - | KLMA_70050 | -
symport: D-mannose, H+ [e]<=>[c] | H+ [cytoplasm] + D-mannose [cytoplasm] -> H+ [extracellular] + D-mannose [extracellular] | several | - | KLMA_70050 | -
symport: D-mannose, H+ [e]<=>[c] | H+ [extracellular] + D-mannose [extracellular] -> H+ [cytoplasm] + D-mannose [cytoplasm] | several | - | KLMA_20830 | -
symport: D-mannose, H+ [e]<=>[c] | H+ [cytoplasm] + D-mannose [cytoplasm] -> H+ [extracellular] + D-mannose [extracellular] | several | - | KLMA_20830 | -
symport: D-mannose, H+ [e]<=>[c] | H+ [extracellular] + D-mannose [extracellular] -> H+ [cytoplasm] + D-mannose [cytoplasm] | several | - | KLMA_30010 | -
symport: D-mannose, H+ [e]<=>[c] | H+ [cytoplasm] + D-mannose [cytoplasm] -> H+ [extracellular] + D-mannose [extracellular] | several | - | KLMA_30010 | -
symport: D-mannose, H+ [e]<=>[c] | H+ [extracellular] + D-mannose [extracellular] -> H+ [cytoplasm] + D-mannose [cytoplasm] | several | - | KLMA_30728 | -
symport: D-mannose, H+ [e]<=>[c] | H+ [cytoplasm] + D-mannose [cytoplasm] -> H+ [extracellular] + D-mannose [extracellular] | several | - | KLMA_30728 | -
symport: D-mannose, H+ [e]<=>[c] | H+ [extracellular] + D-mannose [extracellular] -> H+ [cytoplasm] + D-mannose [cytoplasm] | several | - | KLMA_80005 | -
symport: D-mannose, H+ [e]<=>[c] | H+ [cytoplasm] + D-mannose [cytoplasm] -> H+ [extracellular] + D-mannose [extracellular] | several | - | KLMA_80005 | -
symport: D-mannose, H+ [e]<=>[c] | H+ [extracellular] + D-mannose [extracellular] -> H+ [cytoplasm] + D-mannose [cytoplasm] | several | - | KLMA_20638 | -
symport: D-mannose, H+ [e]<=>[c] | H+ [cytoplasm] + D-mannose [cytoplasm] -> H+ [extracellular] + D-mannose [extracellular] | several | - | KLMA_20638 | -
symport: D-mannose, H+ [e]<=>[c] | H+ [extracellular] + D-mannose [extracellular] -> H+ [cytoplasm] + D-mannose [cytoplasm] | several | - | KLMA_50363 | -
symport: D-mannose, H+ [e]<=>[c] | H+ [cytoplasm] + D-mannose [cytoplasm] -> H+ [extracellular] + D-mannose [extracellular] | several | - | KLMA_50363 | -
symport: D-mannose, H+ [e]<=>[c] | H+ [extracellular] + D-mannose [extracellular] -> H+ [cytoplasm] + D-mannose [cytoplasm] | several | - | KLMA_10545 | -
symport: D-mannose, H+ [e]<=>[c] | H+ [cytoplasm] + D-mannose [cytoplasm] -> H+ [extracellular] + D-mannose [extracellular] | several | - | KLMA_10545 | -
symport: D-mannose, H+ [e]<=>[c] | H+ [extracellular] + D-mannose [extracellular] -> H+ [cytoplasm] + D-mannose [cytoplasm] | several | - | KLMA_50364 | -
symport: D-mannose, H+ [e]<=>[c] | H+ [cytoplasm] + D-mannose [cytoplasm] -> H+ [extracellular] + D-mannose [extracellular] | several | - | KLMA_50364 | -
symport: D-mannose, H+ [e]<=>[c] | H+ [extracellular] + D-mannose [extracellular] -> H+ [cytoplasm] + D-mannose [cytoplasm] | several | - | KLMA_60507 | -
symport: D-mannose, H+ [e]<=>[c] | H+ [cytoplasm] + D-mannose [cytoplasm] -> H+ [extracellular] + D-mannose [extracellular] | several | - | KLMA_60507 | -
symport: D-mannose, H+ [e]<=>[c] | H+ [extracellular] + D-mannose [extracellular] -> H+ [cytoplasm] + D-mannose [cytoplasm] | several | - | KLMA_30607 | -
symport: D-mannose, H+ [e]<=>[c] | H+ [cytoplasm] + D-mannose [cytoplasm] -> H+ [extracellular] + D-mannose [extracellular] | several | - | KLMA_30607 | -
symport: D-mannose, H+ [e]<=>[c] | H+ [extracellular] + D-mannose [extracellular] -> H+ [cytoplasm] + D-mannose [cytoplasm] | several | - | KLMA_60180 | -
symport: D-mannose, H+ [e]<=>[c] | H+ [cytoplasm] + D-mannose [cytoplasm] -> H+ [extracellular] + D-mannose [extracellular] | several | - | KLMA_60180 | -
symport: D-mannose, H+ [e]<=>[c] | H+ [extracellular] + D-mannose [extracellular] -> H+ [cytoplasm] + D-mannose [cytoplasm] | several | - | KLMA_70145 | -
symport: D-mannose, H+ [e]<=>[c] | H+ [cytoplasm] + D-mannose [cytoplasm] -> H+ [extracellular] + D-mannose [extracellular] | several | - | KLMA_70145 | -
symport: D-mannose, H+ [e]<=>[c] | H+ [extracellular] + D-mannose [extracellular] -> H+ [cytoplasm] + D-mannose [cytoplasm] | several | - | KLMA_80101 | -
symport: D-mannose, H+ [e]<=>[c] | H+ [cytoplasm] + D-mannose [cytoplasm] -> H+ [extracellular] + D-mannose [extracellular] | several | - | KLMA_80101 | -
symport: D-mannose, H+ [e]<=>[c] | H+ [extracellular] + D-mannose [extracellular] -> H+ [cytoplasm] + D-mannose [cytoplasm] | several | - | KLMA_10546 | -
symport: D-mannose, H+ [e]<=>[c] | H+ [cytoplasm] + D-mannose [cytoplasm] -> H+ [extracellular] + D-mannose [extracellular] | several | - | KLMA_10546 | -
symport: D-mannose, H+ [e]<=>[c] | H+ [extracellular] + D-mannose [extracellular] -> H+ [cytoplasm] + D-mannose [cytoplasm] | several | - | KLMA_10547 | -
symport: D-mannose, H+ [e]<=>[c] | H+ [cytoplasm] + D-mannose [cytoplasm] -> H+ [extracellular] + D-mannose [extracellular] | several | - | KLMA_10547 | -
symport: D-mannose, H+ [e]<=>[c] | H+ [extracellular] + D-mannose [extracellular] -> H+ [cytoplasm] + D-mannose [cytoplasm] | several | - | KLMA_50032 | -
symport: D-mannose, H+ [e]<=>[c] | H+ [cytoplasm] + D-mannose [cytoplasm] -> H+ [extracellular] + D-mannose [extracellular] | several | - | KLMA_50032 | -
symport: D-mannose, H+ [e]<=>[c] | H+ [extracellular] + D-mannose [extracellular] -> H+ [cytoplasm] + D-mannose [cytoplasm] | several | - | KLMA_80389 | -
symport: D-mannose, H+ [e]<=>[c] | H+ [cytoplasm] + D-mannose [cytoplasm] -> H+ [extracellular] + D-mannose [extracellular] | several | - | KLMA_80389 | -
symport: D-mannose, H+ [e]<=>[c] | H+ [extracellular] + D-mannose [extracellular] -> H+ [cytoplasm] + D-mannose [cytoplasm] | several | - | KLMA_70003 | -
symport: D-mannose, H+ [e]<=>[c] | H+ [cytoplasm] + D-mannose [cytoplasm] -> H+ [extracellular] + D-mannose [extracellular] | several | - | KLMA_70003 | -
symport: D-mannose, H+ [e]<=>[c] | H+ [extracellular] + D-mannose [extracellular] -> H+ [cytoplasm] + D-mannose [cytoplasm] | several | - | KLMA_80273 | -
symport: D-mannose, H+ [e]<=>[c] | H+ [cytoplasm] + D-mannose [cytoplasm] -> H+ [extracellular] + D-mannose [extracellular] | several | - | KLMA_80273 | -
symport: D-mannose, H+ [e]<=>[c] | H+ [extracellular] + D-mannose [extracellular] -> H+ [cytoplasm] + D-mannose [cytoplasm] | several | - | KLMA_50360 | -
symport: D-mannose, H+ [e]<=>[c] | H+ [cytoplasm] + D-mannose [cytoplasm] -> H+ [extracellular] + D-mannose [extracellular] | several | - | KLMA_50360 | -
symport: D-mannose, H+ [e]<=>[c] | H+ [extracellular] + D-mannose [extracellular] -> H+ [cytoplasm] + D-mannose [cytoplasm] | several | - | KLMA_50361 | -
symport: D-mannose, H+ [e]<=>[c] | H+ [cytoplasm] + D-mannose [cytoplasm] -> H+ [extracellular] + D-mannose [extracellular] | several | - | KLMA_50361 | -
diffusion: D-mannose [e]<=>[c] | D-mannose [extracellular] -> D-mannose [cytoplasm] | several | - | KLMA_50362 | -
diffusion: D-mannose [e]<=>[c] | D-mannose [cytoplasm] -> D-mannose [extracellular] | several | - | KLMA_50362 | -
diffusion: D-mannose [e]<=>[c] | D-mannose [extracellular] -> D-mannose [cytoplasm] | several | - | KLMA_20402 | -
diffusion: D-mannose [e]<=>[c] | D-mannose [cytoplasm] -> D-mannose [extracellular] | several | - | KLMA_20402 | -
diffusion: D-mannose [e]<=>[c] | D-mannose [extracellular] -> D-mannose [cytoplasm] | several | - | KLMA_20580 | -
diffusion: D-mannose [e]<=>[c] | D-mannose [cytoplasm] -> D-mannose [extracellular] | several | - | KLMA_20580 | -
diffusion: D-mannose [e]<=>[c] | D-mannose [extracellular] -> D-mannose [cytoplasm] | several | - | KLMA_70050 | -
diffusion: D-mannose [e]<=>[c] | D-mannose [cytoplasm] -> D-mannose [extracellular] | several | - | KLMA_70050 | -
diffusion: D-mannose [e]<=>[c] | D-mannose [extracellular] -> D-mannose [cytoplasm] | several | - | KLMA_20830 | -
diffusion: D-mannose [e]<=>[c] | D-mannose [cytoplasm] -> D-mannose [extracellular] | several | - | KLMA_20830 | -
diffusion: D-mannose [e]<=>[c] | D-mannose [extracellular] -> D-mannose [cytoplasm] | several | - | KLMA_30010 | -
diffusion: D-mannose [e]<=>[c] | D-mannose [cytoplasm] -> D-mannose [extracellular] | several | - | KLMA_30010 | -
diffusion: D-mannose [e]<=>[c] | D-mannose [extracellular] -> D-mannose [cytoplasm] | several | - | KLMA_30728 | -
diffusion: D-mannose [e]<=>[c] | D-mannose [cytoplasm] -> D-mannose [extracellular] | several | - | KLMA_30728 | -
diffusion: D-mannose [e]<=>[c] | D-mannose [extracellular] -> D-mannose [cytoplasm] | several | - | KLMA_80005 | -
diffusion: D-mannose [e]<=>[c] | D-mannose [cytoplasm] -> D-mannose [extracellular] | several | - | KLMA_80005 | -
diffusion: D-mannose [e]<=>[c] | D-mannose [extracellular] -> D-mannose [cytoplasm] | several | - | KLMA_20638 | -
diffusion: D-mannose [e]<=>[c] | D-mannose [cytoplasm] -> D-mannose [extracellular] | several | - | KLMA_20638 | -
diffusion: D-mannose [e]<=>[c] | D-mannose [extracellular] -> D-mannose [cytoplasm] | several | - | KLMA_50363 | -
diffusion: D-mannose [e]<=>[c] | D-mannose [cytoplasm] -> D-mannose [extracellular] | several | - | KLMA_50363 | -
diffusion: D-mannose [e]<=>[c] | D-mannose [extracellular] -> D-mannose [cytoplasm] | several | - | KLMA_10545 | -
diffusion: D-mannose [e]<=>[c] | D-mannose [cytoplasm] -> D-mannose [extracellular] | several | - | KLMA_10545 | -
diffusion: D-mannose [e]<=>[c] | D-mannose [extracellular] -> D-mannose [cytoplasm] | several | - | KLMA_50364 | -
diffusion: D-mannose [e]<=>[c] | D-mannose [cytoplasm] -> D-mannose [extracellular] | several | - | KLMA_50364 | -
diffusion: D-mannose [e]<=>[c] | D-mannose [extracellular] -> D-mannose [cytoplasm] | several | - | KLMA_60507 | -
diffusion: D-mannose [e]<=>[c] | D-mannose [cytoplasm] -> D-mannose [extracellular] | several | - | KLMA_60507 | -
diffusion: D-mannose [e]<=>[c] | D-mannose [extracellular] -> D-mannose [cytoplasm] | several | - | KLMA_30607 | -
diffusion: D-mannose [e]<=>[c] | D-mannose [cytoplasm] -> D-mannose [extracellular] | several | - | KLMA_30607 | -
diffusion: D-mannose [e]<=>[c] | D-mannose [extracellular] -> D-mannose [cytoplasm] | several | - | KLMA_60180 | -
diffusion: D-mannose [e]<=>[c] | D-mannose [cytoplasm] -> D-mannose [extracellular] | several | - | KLMA_60180 | -
diffusion: D-mannose [e]<=>[c] | D-mannose [extracellular] -> D-mannose [cytoplasm] | several | - | KLMA_70145 | -
diffusion: D-mannose [e]<=>[c] | D-mannose [cytoplasm] -> D-mannose [extracellular] | several | - | KLMA_70145 | -
diffusion: D-mannose [e]<=>[c] | D-mannose [extracellular] -> D-mannose [cytoplasm] | several | - | KLMA_80101 | -
diffusion: D-mannose [e]<=>[c] | D-mannose [cytoplasm] -> D-mannose [extracellular] | several | - | KLMA_80101 | -
diffusion: D-mannose [e]<=>[c] | D-mannose [extracellular] -> D-mannose [cytoplasm] | several | - | KLMA_10546 | -
diffusion: D-mannose [e]<=>[c] | D-mannose [cytoplasm] -> D-mannose [extracellular] | several | - | KLMA_10546 | -
diffusion: D-mannose [e]<=>[c] | D-mannose [extracellular] -> D-mannose [cytoplasm] | several | - | KLMA_10547 | -
diffusion: D-mannose [e]<=>[c] | D-mannose [cytoplasm] -> D-mannose [extracellular] | several | - | KLMA_10547 | -
diffusion: D-mannose [e]<=>[c] | D-mannose [extracellular] -> D-mannose [cytoplasm] | several | - | KLMA_50032 | -
diffusion: D-mannose [e]<=>[c] | D-mannose [cytoplasm] -> D-mannose [extracellular] | several | - | KLMA_50032 | -
diffusion: D-mannose [e]<=>[c] | D-mannose [extracellular] -> D-mannose [cytoplasm] | several | - | KLMA_80389 | -
diffusion: D-mannose [e]<=>[c] | D-mannose [cytoplasm] -> D-mannose [extracellular] | several | - | KLMA_80389 | -
diffusion: D-mannose [e]<=>[c] | D-mannose [extracellular] -> D-mannose [cytoplasm] | several | - | KLMA_70003 | -
diffusion: D-mannose [e]<=>[c] | D-mannose [cytoplasm] -> D-mannose [extracellular] | several | - | KLMA_70003 | -
diffusion: D-mannose [e]<=>[c] | D-mannose [extracellular] -> D-mannose [cytoplasm] | several | - | KLMA_80273 | -
diffusion: D-mannose [e]<=>[c] | D-mannose [cytoplasm] -> D-mannose [extracellular] | several | - | KLMA_80273 | -
diffusion: D-mannose [e]<=>[c] | D-mannose [extracellular] -> D-mannose [cytoplasm] | several | - | KLMA_50360 | -
diffusion: D-mannose [e]<=>[c] | D-mannose [cytoplasm] -> D-mannose [extracellular] | several | - | KLMA_50360 | -
diffusion: D-mannose [e]<=>[c] | D-mannose [extracellular] -> D-mannose [cytoplasm] | several | - | KLMA_50361 | -
diffusion: D-mannose [e]<=>[c] | D-mannose [cytoplasm] -> D-mannose [extracellular] | several | - | KLMA_50361 | -
D-Mannose transport to Golgi | D-mannose [cytoplasm] <-> D-mannose[Golgi] [Golgi] | several | - | - | -
symport: D-ornithine, H+ [e]=>[c] | H+ [extracellular] + D-ornithine [extracellular] -> H+ [cytoplasm] + D-ornithine [cytoplasm] | several | - | KLMA_50040 | -
antiport: D-ornithine vs H+ [e]<=>[c] | H+ [extracellular] + D-ornithine [cytoplasm] -> H+ [cytoplasm] + D-ornithine [extracellular] | several | - | KLMA_70354 | -
symport: D-ornithine, H+ [e]=>[c] | H+ [extracellular] + D-ornithine [extracellular] -> H+ [cytoplasm] + D-ornithine [cytoplasm] | several | - | KLMA_30073 | -
antiport: D-ornithine vs H+ [e]<=>[c] | H+ [extracellular] + D-ornithine [cytoplasm] -> H+ [cytoplasm] + D-ornithine [extracellular] | several | - | KLMA_60531 | -
symport: D-ornithine, H+ [e]=>[c] | H+ [extracellular] + D-ornithine [extracellular] -> H+ [cytoplasm] + D-ornithine [cytoplasm] | several | - | KLMA_30017 | -
antiport: D-ornithine vs H+ [e]<=>[c] | H+ [extracellular] + D-ornithine [cytoplasm] -> H+ [cytoplasm] + D-ornithine [extracellular] | several | - | KLMA_60041 | -
symport: D-ornithine, H+ [e]=>[c] | H+ [extracellular] + D-ornithine [extracellular] -> H+ [cytoplasm] + D-ornithine [cytoplasm] | several | - | KLMA_60221 | -
antiport: D-ornithine vs H+ [e]<=>[c] | H+ [extracellular] + D-ornithine [cytoplasm] -> H+ [cytoplasm] + D-ornithine [extracellular] | several | - | KLMA_30093 | -
symport: D-ornithine, H+ [e]=>[c] | H+ [extracellular] + D-ornithine [extracellular] -> H+ [cytoplasm] + D-ornithine [cytoplasm] | several | - | KLMA_50232 | -
antiport: D-ornithine vs H+ [e]<=>[c] | H+ [extracellular] + D-ornithine [cytoplasm] -> H+ [cytoplasm] + D-ornithine [extracellular] | several | - | KLMA_20795 | -
symport: D-ornithine, H+ [e]=>[c] | H+ [extracellular] + D-ornithine [extracellular] -> H+ [cytoplasm] + D-ornithine [cytoplasm] | several | - | KLMA_30352 | -
antiport: D-ornithine vs H+ [e]<=>[c] | H+ [extracellular] + D-ornithine [cytoplasm] -> H+ [cytoplasm] + D-ornithine [extracellular] | several | - | KLMA_20485 | -
symport: D-ornithine, H+ [e]=>[c] | H+ [extracellular] + D-ornithine [extracellular] -> H+ [cytoplasm] + D-ornithine [cytoplasm] | several | - | KLMA_50507 | -
antiport: D-ornithine vs H+ [e]<=>[c] | H+ [extracellular] + D-ornithine [cytoplasm] -> H+ [cytoplasm] + D-ornithine [extracellular] | several | - | KLMA_20592 | -
symport: D-ornithine, H+ [e]=>[c] | H+ [extracellular] + D-ornithine [extracellular] -> H+ [cytoplasm] + D-ornithine [cytoplasm] | several | - | KLMA_10532 | -
antiport: D-ornithine vs H+ [e]<=>[c] | H+ [extracellular] + D-ornithine [cytoplasm] -> H+ [cytoplasm] + D-ornithine [extracellular] | several | - | KLMA_50433 | -
symport: D-ornithine, H+ [e]=>[c] | H+ [extracellular] + D-ornithine [extracellular] -> H+ [cytoplasm] + D-ornithine [cytoplasm] | several | - | KLMA_70214 | -
antiport: D-ornithine vs H+ [e]<=>[c] | H+ [extracellular] + D-ornithine [cytoplasm] -> H+ [cytoplasm] + D-ornithine [extracellular] | several | - | KLMA_80068 | -
symport: D-ornithine, H+ [e]=>[c] | H+ [extracellular] + D-ornithine [extracellular] -> H+ [cytoplasm] + D-ornithine [cytoplasm] | several | - | KLMA_40123 | -
symport: D-ornithine, H+ [e]=>[c] | H+ [extracellular] + D-ornithine [extracellular] -> H+ [cytoplasm] + D-ornithine [cytoplasm] | several | - | KLMA_10106 | -
symport: D-ornithine, H+ [e]=>[c] | H+ [extracellular] + D-ornithine [extracellular] -> H+ [cytoplasm] + D-ornithine [cytoplasm] | several | - | KLMA_60074 | -
symport: D-ornithine, H+ [e]=>[c] | H+ [extracellular] + D-ornithine [extracellular] -> H+ [cytoplasm] + D-ornithine [cytoplasm] | several | - | KLMA_10394 | -
symport: D-ornithine, H+ [e]=>[c] | H+ [extracellular] + D-ornithine [extracellular] -> H+ [cytoplasm] + D-ornithine [cytoplasm] | several | - | KLMA_10071 | -
symport: D-ornithine, H+ [e]=>[c] | H+ [extracellular] + D-ornithine [extracellular] -> H+ [cytoplasm] + D-ornithine [cytoplasm] | several | - | KLMA_80054 | -
symport: D-ornithine, H+ [e]=>[c] | H+ [extracellular] + D-ornithine [extracellular] -> H+ [cytoplasm] + D-ornithine [cytoplasm] | several | - | KLMA_10107 | -
antiport: D-ornithine vs H+ [e]<=>[c] | H+ [cytoplasm] + D-ornithine [extracellular] -> H+ [extracellular] + D-ornithine [cytoplasm] | several | - | KLMA_70354 | -
antiport: D-ornithine vs H+ [e]<=>[c] | H+ [cytoplasm] + D-ornithine [extracellular] -> H+ [extracellular] + D-ornithine [cytoplasm] | several | - | KLMA_60531 | -
antiport: D-ornithine vs H+ [e]<=>[c] | H+ [cytoplasm] + D-ornithine [extracellular] -> H+ [extracellular] + D-ornithine [cytoplasm] | several | - | KLMA_60041 | -
antiport: D-ornithine vs H+ [e]<=>[c] | H+ [cytoplasm] + D-ornithine [extracellular] -> H+ [extracellular] + D-ornithine [cytoplasm] | several | - | KLMA_30093 | -
antiport: D-ornithine vs H+ [e]<=>[c] | H+ [cytoplasm] + D-ornithine [extracellular] -> H+ [extracellular] + D-ornithine [cytoplasm] | several | - | KLMA_20795 | -
antiport: D-ornithine vs H+ [e]<=>[c] | H+ [cytoplasm] + D-ornithine [extracellular] -> H+ [extracellular] + D-ornithine [cytoplasm] | several | - | KLMA_20485 | -
antiport: D-ornithine vs H+ [e]<=>[c] | H+ [cytoplasm] + D-ornithine [extracellular] -> H+ [extracellular] + D-ornithine [cytoplasm] | several | - | KLMA_20592 | -
antiport: D-ornithine vs H+ [e]<=>[c] | H+ [cytoplasm] + D-ornithine [extracellular] -> H+ [extracellular] + D-ornithine [cytoplasm] | several | - | KLMA_50433 | -
antiport: D-ornithine vs H+ [e]<=>[c] | H+ [cytoplasm] + D-ornithine [extracellular] -> H+ [extracellular] + D-ornithine [cytoplasm] | several | - | KLMA_80068 | -
symport: D-proline, H+ [e]<=>[c] | H+ [extracellular] + D-proline [extracellular] -> H+ [cytoplasm] + D-proline [cytoplasm] | several | - | KLMA_20258 | -
symport: D-proline, H+ [e]<=>[c] | H+ [cytoplasm] + D-proline [cytoplasm] -> H+ [extracellular] + D-proline [extracellular] | several | - | KLMA_20258 | -
symport: D-proline, H+ [e]<=>[c] | H+ [extracellular] + D-proline [extracellular] -> H+ [cytoplasm] + D-proline [cytoplasm] | several | - | KLMA_60073 | -
symport: D-proline, H+ [e]<=>[c] | H+ [cytoplasm] + D-proline [cytoplasm] -> H+ [extracellular] + D-proline [extracellular] | several | - | KLMA_60073 | -
symport: D-proline, H+ [e]=>[c] | H+ [extracellular] + D-proline [extracellular] -> H+ [cytoplasm] + D-proline [cytoplasm] | several | - | KLMA_50040 | -
symport: D-proline, H+ [e]=>[c] | H+ [extracellular] + D-proline [extracellular] -> H+ [cytoplasm] + D-proline [cytoplasm] | several | - | KLMA_20833 | -
symport: D-proline, H+ [e]=>[c] | H+ [extracellular] + D-proline [extracellular] -> H+ [cytoplasm] + D-proline [cytoplasm] | several | - | KLMA_50637 | -
symport: D-proline, H+ [e]=>[c] | H+ [extracellular] + D-proline [extracellular] -> H+ [cytoplasm] + D-proline [cytoplasm] | several | - | KLMA_10106 | -
symport: D-proline, H+ [e]=>[c] | H+ [extracellular] + D-proline [extracellular] -> H+ [cytoplasm] + D-proline [cytoplasm] | several | - | KLMA_60074 | -
symport: D-proline, H+ [e]=>[c] | H+ [extracellular] + D-proline [extracellular] -> H+ [cytoplasm] + D-proline [cytoplasm] | several | - | KLMA_10394 | -
symport: D-proline, H+ [e]=>[c] | H+ [extracellular] + D-proline [extracellular] -> H+ [cytoplasm] + D-proline [cytoplasm] | several | - | KLMA_10071 | -
symport: D-proline, H+ [e]=>[c] | H+ [extracellular] + D-proline [extracellular] -> H+ [cytoplasm] + D-proline [cytoplasm] | several | - | KLMA_80054 | -
symport: D-proline, H+ [e]=>[c] | H+ [extracellular] + D-proline [extracellular] -> H+ [cytoplasm] + D-proline [cytoplasm] | several | - | KLMA_30509 | -
symport: D-proline, H+ [e]=>[c] | H+ [extracellular] + D-proline [extracellular] -> H+ [cytoplasm] + D-proline [cytoplasm] | several | - | KLMA_10107 | -
symport: D-proline, H+ [e]=>[c] | H+ [extracellular] + D-proline [extracellular] -> H+ [cytoplasm] + D-proline [cytoplasm] | several | - | KLMA_30073 | -
symport: D-proline, H+ [e]=>[c] | H+ [extracellular] + D-proline [extracellular] -> H+ [cytoplasm] + D-proline [cytoplasm] | several | - | KLMA_70214 | -
symport: D-proline, H+ [e]=>[c] | H+ [extracellular] + D-proline [extracellular] -> H+ [cytoplasm] + D-proline [cytoplasm] | several | - | KLMA_30017 | -
symport: D-proline, H+ [e]=>[c] | H+ [extracellular] + D-proline [extracellular] -> H+ [cytoplasm] + D-proline [cytoplasm] | several | - | KLMA_60221 | -
symport: D-proline, H+ [e]=>[c] | H+ [extracellular] + D-proline [extracellular] -> H+ [cytoplasm] + D-proline [cytoplasm] | several | - | KLMA_50232 | -
symport: D-proline, H+ [e]=>[c] | H+ [extracellular] + D-proline [extracellular] -> H+ [cytoplasm] + D-proline [cytoplasm] | several | - | KLMA_30352 | -
symport: D-proline, H+ [e]=>[c] | H+ [extracellular] + D-proline [extracellular] -> H+ [cytoplasm] + D-proline [cytoplasm] | several | - | KLMA_50507 | -
symport: D-proline, H+ [e]=>[c] | H+ [extracellular] + D-proline [extracellular] -> H+ [cytoplasm] + D-proline [cytoplasm] | several | - | KLMA_10532 | -
symport: D-proline, H+ [e]=>[c] | H+ [extracellular] + D-proline [extracellular] -> H+ [cytoplasm] + D-proline [cytoplasm] | several | - | KLMA_10386 | -
symport: D-proline, H+ [e]=>[c] | H+ [extracellular] + D-proline [extracellular] -> H+ [cytoplasm] + D-proline [cytoplasm] | several | - | KLMA_70384 | -
symport: D-proline, H+ [e]=>[c] | H+ [extracellular] + D-proline [extracellular] -> H+ [cytoplasm] + D-proline [cytoplasm] | several | - | KLMA_80006 | -
symport: D-proline, H+ [e]=>[c] | H+ [extracellular] + D-proline [extracellular] -> H+ [cytoplasm] + D-proline [cytoplasm] | several | - | KLMA_80007 | -
symport: D-proline, H+ [e]=>[c] | H+ [extracellular] + D-proline [extracellular] -> H+ [cytoplasm] + D-proline [cytoplasm] | several | - | KLMA_10102 | -
symport: D-proline, H+ [e]=>[c] | H+ [extracellular] + D-proline [extracellular] -> H+ [cytoplasm] + D-proline [cytoplasm] | several | - | KLMA_70424 | -
symport: D-proline, H+ [e]=>[c] | H+ [extracellular] + D-proline [extracellular] -> H+ [cytoplasm] + D-proline [cytoplasm] | several | - | KLMA_80233 | -
symport: D-proline, H+ [e]=>[c] | H+ [extracellular] + D-proline [extracellular] -> H+ [cytoplasm] + D-proline [cytoplasm] | several | - | KLMA_70152 | -
symport: D-proline, H+ [e]=>[c] | H+ [extracellular] + D-proline [extracellular] -> H+ [cytoplasm] + D-proline [cytoplasm] | several | - | KLMA_80122 | -
symport: D-proline, H+ [e]=>[c] | H+ [extracellular] + D-proline [extracellular] -> H+ [cytoplasm] + D-proline [cytoplasm] | several | - | KLMA_40123 | -
symport: D-proline, H+ [e]=>[c] | H+ [extracellular] + D-proline [extracellular] -> H+ [cytoplasm] + D-proline [cytoplasm] | several | - | KLMA_10005 | -
symport: D-ribose, H+ [e]<=>[c] | H+ [extracellular] + D-ribose [extracellular] -> H+ [cytoplasm] + D-ribose [cytoplasm] | several | - | KLMA_50362 | -
symport: D-ribose, H+ [e]<=>[c] | H+ [cytoplasm] + D-ribose [cytoplasm] -> H+ [extracellular] + D-ribose [extracellular] | several | - | KLMA_50362 | -
symport: D-ribose, H+ [e]<=>[c] | H+ [extracellular] + D-ribose [extracellular] -> H+ [cytoplasm] + D-ribose [cytoplasm] | several | - | KLMA_20402 | -
symport: D-ribose, H+ [e]<=>[c] | H+ [cytoplasm] + D-ribose [cytoplasm] -> H+ [extracellular] + D-ribose [extracellular] | several | - | KLMA_20402 | -
symport: D-ribose, H+ [e]<=>[c] | H+ [extracellular] + D-ribose [extracellular] -> H+ [cytoplasm] + D-ribose [cytoplasm] | several | - | KLMA_20580 | -
symport: D-ribose, H+ [e]<=>[c] | H+ [cytoplasm] + D-ribose [cytoplasm] -> H+ [extracellular] + D-ribose [extracellular] | several | - | KLMA_20580 | -
symport: D-ribose, H+ [e]<=>[c] | H+ [extracellular] + D-ribose [extracellular] -> H+ [cytoplasm] + D-ribose [cytoplasm] | several | - | KLMA_70050 | -
symport: D-ribose, H+ [e]<=>[c] | H+ [cytoplasm] + D-ribose [cytoplasm] -> H+ [extracellular] + D-ribose [extracellular] | several | - | KLMA_70050 | -
symport: D-ribose, H+ [e]<=>[c] | H+ [extracellular] + D-ribose [extracellular] -> H+ [cytoplasm] + D-ribose [cytoplasm] | several | - | KLMA_20830 | -
symport: D-ribose, H+ [e]<=>[c] | H+ [cytoplasm] + D-ribose [cytoplasm] -> H+ [extracellular] + D-ribose [extracellular] | several | - | KLMA_20830 | -
symport: D-ribose, H+ [e]<=>[c] | H+ [extracellular] + D-ribose [extracellular] -> H+ [cytoplasm] + D-ribose [cytoplasm] | several | - | KLMA_30010 | -
symport: D-ribose, H+ [e]<=>[c] | H+ [cytoplasm] + D-ribose [cytoplasm] -> H+ [extracellular] + D-ribose [extracellular] | several | - | KLMA_30010 | -
symport: D-ribose, H+ [e]<=>[c] | H+ [extracellular] + D-ribose [extracellular] -> H+ [cytoplasm] + D-ribose [cytoplasm] | several | - | KLMA_30728 | -
symport: D-ribose, H+ [e]<=>[c] | H+ [cytoplasm] + D-ribose [cytoplasm] -> H+ [extracellular] + D-ribose [extracellular] | several | - | KLMA_30728 | -
symport: D-ribose, H+ [e]<=>[c] | H+ [extracellular] + D-ribose [extracellular] -> H+ [cytoplasm] + D-ribose [cytoplasm] | several | - | KLMA_80005 | -
symport: D-ribose, H+ [e]<=>[c] | H+ [cytoplasm] + D-ribose [cytoplasm] -> H+ [extracellular] + D-ribose [extracellular] | several | - | KLMA_80005 | -
symport: D-ribose, H+ [e]<=>[c] | H+ [extracellular] + D-ribose [extracellular] -> H+ [cytoplasm] + D-ribose [cytoplasm] | several | - | KLMA_20638 | -
symport: D-ribose, H+ [e]<=>[c] | H+ [cytoplasm] + D-ribose [cytoplasm] -> H+ [extracellular] + D-ribose [extracellular] | several | - | KLMA_20638 | -
symport: D-ribose, H+ [e]<=>[c] | H+ [extracellular] + D-ribose [extracellular] -> H+ [cytoplasm] + D-ribose [cytoplasm] | several | - | KLMA_50363 | -
symport: D-ribose, H+ [e]<=>[c] | H+ [cytoplasm] + D-ribose [cytoplasm] -> H+ [extracellular] + D-ribose [extracellular] | several | - | KLMA_50363 | -
symport: D-ribose, H+ [e]<=>[c] | H+ [extracellular] + D-ribose [extracellular] -> H+ [cytoplasm] + D-ribose [cytoplasm] | several | - | KLMA_10545 | -
symport: D-ribose, H+ [e]<=>[c] | H+ [cytoplasm] + D-ribose [cytoplasm] -> H+ [extracellular] + D-ribose [extracellular] | several | - | KLMA_10545 | -
symport: D-ribose, H+ [e]<=>[c] | H+ [extracellular] + D-ribose [extracellular] -> H+ [cytoplasm] + D-ribose [cytoplasm] | several | - | KLMA_50364 | -
symport: D-ribose, H+ [e]<=>[c] | H+ [cytoplasm] + D-ribose [cytoplasm] -> H+ [extracellular] + D-ribose [extracellular] | several | - | KLMA_50364 | -
symport: D-ribose, H+ [e]<=>[c] | H+ [extracellular] + D-ribose [extracellular] -> H+ [cytoplasm] + D-ribose [cytoplasm] | several | - | KLMA_60507 | -
symport: D-ribose, H+ [e]<=>[c] | H+ [cytoplasm] + D-ribose [cytoplasm] -> H+ [extracellular] + D-ribose [extracellular] | several | - | KLMA_60507 | -
symport: D-ribose, H+ [e]<=>[c] | H+ [extracellular] + D-ribose [extracellular] -> H+ [cytoplasm] + D-ribose [cytoplasm] | several | - | KLMA_30607 | -
symport: D-ribose, H+ [e]<=>[c] | H+ [cytoplasm] + D-ribose [cytoplasm] -> H+ [extracellular] + D-ribose [extracellular] | several | - | KLMA_30607 | -
symport: D-ribose, H+ [e]<=>[c] | H+ [extracellular] + D-ribose [extracellular] -> H+ [cytoplasm] + D-ribose [cytoplasm] | several | - | KLMA_60180 | -
symport: D-ribose, H+ [e]<=>[c] | H+ [cytoplasm] + D-ribose [cytoplasm] -> H+ [extracellular] + D-ribose [extracellular] | several | - | KLMA_60180 | -
symport: D-ribose, H+ [e]<=>[c] | H+ [extracellular] + D-ribose [extracellular] -> H+ [cytoplasm] + D-ribose [cytoplasm] | several | - | KLMA_70145 | -
symport: D-ribose, H+ [e]<=>[c] | H+ [cytoplasm] + D-ribose [cytoplasm] -> H+ [extracellular] + D-ribose [extracellular] | several | - | KLMA_70145 | -
symport: D-ribose, H+ [e]<=>[c] | H+ [extracellular] + D-ribose [extracellular] -> H+ [cytoplasm] + D-ribose [cytoplasm] | several | - | KLMA_80101 | -
symport: D-ribose, H+ [e]<=>[c] | H+ [cytoplasm] + D-ribose [cytoplasm] -> H+ [extracellular] + D-ribose [extracellular] | several | - | KLMA_80101 | -
symport: D-ribose, H+ [e]<=>[c] | H+ [extracellular] + D-ribose [extracellular] -> H+ [cytoplasm] + D-ribose [cytoplasm] | several | - | KLMA_10546 | -
symport: D-ribose, H+ [e]<=>[c] | H+ [cytoplasm] + D-ribose [cytoplasm] -> H+ [extracellular] + D-ribose [extracellular] | several | - | KLMA_10546 | -
symport: D-ribose, H+ [e]<=>[c] | H+ [extracellular] + D-ribose [extracellular] -> H+ [cytoplasm] + D-ribose [cytoplasm] | several | - | KLMA_10547 | -
symport: D-ribose, H+ [e]<=>[c] | H+ [cytoplasm] + D-ribose [cytoplasm] -> H+ [extracellular] + D-ribose [extracellular] | several | - | KLMA_10547 | -
symport: D-ribose, H+ [e]<=>[c] | H+ [extracellular] + D-ribose [extracellular] -> H+ [cytoplasm] + D-ribose [cytoplasm] | several | - | KLMA_50032 | -
symport: D-ribose, H+ [e]<=>[c] | H+ [cytoplasm] + D-ribose [cytoplasm] -> H+ [extracellular] + D-ribose [extracellular] | several | - | KLMA_50032 | -
symport: D-ribose, H+ [e]<=>[c] | H+ [extracellular] + D-ribose [extracellular] -> H+ [cytoplasm] + D-ribose [cytoplasm] | several | - | KLMA_80389 | -
symport: D-ribose, H+ [e]<=>[c] | H+ [cytoplasm] + D-ribose [cytoplasm] -> H+ [extracellular] + D-ribose [extracellular] | several | - | KLMA_80389 | -
symport: D-ribose, H+ [e]<=>[c] | H+ [extracellular] + D-ribose [extracellular] -> H+ [cytoplasm] + D-ribose [cytoplasm] | several | - | KLMA_70003 | -
symport: D-ribose, H+ [e]<=>[c] | H+ [cytoplasm] + D-ribose [cytoplasm] -> H+ [extracellular] + D-ribose [extracellular] | several | - | KLMA_70003 | -
symport: D-ribose, H+ [e]<=>[c] | H+ [extracellular] + D-ribose [extracellular] -> H+ [cytoplasm] + D-ribose [cytoplasm] | several | - | KLMA_80273 | -
symport: D-ribose, H+ [e]<=>[c] | H+ [cytoplasm] + D-ribose [cytoplasm] -> H+ [extracellular] + D-ribose [extracellular] | several | - | KLMA_80273 | -
symport: D-ribose, H+ [e]<=>[c] | H+ [extracellular] + D-ribose [extracellular] -> H+ [cytoplasm] + D-ribose [cytoplasm] | several | - | KLMA_50360 | -
symport: D-ribose, H+ [e]<=>[c] | H+ [cytoplasm] + D-ribose [cytoplasm] -> H+ [extracellular] + D-ribose [extracellular] | several | - | KLMA_50360 | -
symport: D-ribose, H+ [e]<=>[c] | H+ [extracellular] + D-ribose [extracellular] -> H+ [cytoplasm] + D-ribose [cytoplasm] | several | - | KLMA_50361 | -
symport: D-ribose, H+ [e]<=>[c] | H+ [cytoplasm] + D-ribose [cytoplasm] -> H+ [extracellular] + D-ribose [extracellular] | several | - | KLMA_50361 | -

Subsystem: Transport